# Biosynthesis of secondary metabolites - Qipengyuania profunda (part 1 of 2)
KEGG pathway qpr01110
Organism: Qipengyuania profunda (Prokaryotes > Bacteria > Alphaproteobacteria > Qipengyuania)
Genes are placed on KEGG's reference pathway by orthology. The organism may not use every step.
Only part of this genome's gene assignments is listed here.
Class: Pathway map

Valine/isoleucine biosynthesis, pyruvate => valine / 2-oxobutanoate => isoleucine (module M00019, complete in this genome)
(1) Pyruvate <=> (S)-2-Acetolactate. (S)-2-Acetolactate + CO2 <=> 2 Pyruvate (R00226, EC 2.2.1.6). Catalysed by acetolactate synthase I/II/III large subunit: SD421_01415, SD421_08135, ilvB (SD421_11445), SD421_12330; acetolactate synthase I/III small subunit: ilvN (SD421_11455).
(2) (S)-2-Acetolactate <=> 3-Hydroxy-3-methyl-2-oxobutanoic acid (R05071, EC 1.1.1.86). Catalysed by ketol-acid reductoisomerase: ilvC (SD421_11460).
(3) 3-Hydroxy-3-methyl-2-oxobutanoic acid <=> (R)-2,3-Dihydroxy-3-methylbutanoate. (R)-2,3-Dihydroxy-3-methylbutanoate + NADP+ <=> 3-Hydroxy-3-methyl-2-oxobutanoic acid + NADPH + H+ (R04440, EC 1.1.1.86). Catalysed by ketol-acid reductoisomerase: ilvC.
* Alternative to steps 2-3: (S)-2-Acetolactate => (R)-2,3-Dihydroxy-3-methylbutanoate. (R)-2,3-Dihydroxy-3-methylbutanoate + NADP+ <=> (S)-2-Acetolactate + NADPH + H+ (R04439, EC 1.1.1.86). Catalysed by ketol-acid reductoisomerase: ilvC.
(4) (R)-2,3-Dihydroxy-3-methylbutanoate <=> 3-Methyl-2-oxobutanoic acid. (R)-2,3-Dihydroxy-3-methylbutanoate <=> 3-Methyl-2-oxobutanoic acid + H2O (R04441, EC 4.2.1.9). Catalysed by dihydroxy-acid dehydratase: ilvD (SD421_10105).
(5) 3-Methyl-2-oxobutanoic acid <=> L-Valine. L-Valine + 2-Oxoglutarate <=> 3-Methyl-2-oxobutanoic acid + L-Glutamate (R01214, EC 2.6.1.42). Catalysed by branched-chain amino acid aminotransferase: SD421_12145.
(6) New starting compound: 2-Oxobutanoate <=> (S)-2-Aceto-2-hydroxybutanoate. Pyruvate + 2-Oxobutanoate <=> (S)-2-Aceto-2-hydroxybutanoate + CO2 (R08648, EC 2.2.1.6). Catalysed by acetolactate synthase I/II/III large subunit: SD421_01415, SD421_08135, ilvB, SD421_12330; acetolactate synthase I/III small subunit: ilvN.
(7) (S)-2-Aceto-2-hydroxybutanoate <=> (R)-3-Hydroxy-3-methyl-2-oxopentanoate (R05069, EC 1.1.1.86). Catalysed by ketol-acid reductoisomerase: ilvC.
(8) (R)-3-Hydroxy-3-methyl-2-oxopentanoate <=> (R)-2,3-Dihydroxy-3-methylpentanoate. (R)-2,3-Dihydroxy-3-methylpentanoate + NADP+ <=> (R)-3-Hydroxy-3-methyl-2-oxopentanoate + NADPH + H+ (R05068, EC 1.1.1.86). Catalysed by ketol-acid reductoisomerase: ilvC.
(9) (R)-2,3-Dihydroxy-3-methylpentanoate <=> (S)-3-Methyl-2-oxopentanoic acid. (R)-2,3-Dihydroxy-3-methylpentanoate <=> (S)-3-Methyl-2-oxopentanoic acid + H2O (R05070, EC 4.2.1.9). Catalysed by dihydroxy-acid dehydratase: ilvD.
(10) (S)-3-Methyl-2-oxopentanoic acid <=> L-Isoleucine. L-Isoleucine + 2-Oxoglutarate <=> (S)-3-Methyl-2-oxopentanoic acid + L-Glutamate (R02199, EC 2.6.1.42). Catalysed by branched-chain amino acid aminotransferase: SD421_12145.

Threonine biosynthesis, aspartate => homoserine => threonine (module M00018, complete in this genome)
(1) L-Aspartate <=> 4-Phospho-L-aspartate. ATP + L-Aspartate <=> ADP + 4-Phospho-L-aspartate (R00480, EC 2.7.2.4). Catalysed by aspartate kinase: SD421_04375.
(2) 4-Phospho-L-aspartate <=> L-Aspartate 4-semialdehyde. L-Aspartate 4-semialdehyde + Orthophosphate + NADP+ <=> 4-Phospho-L-aspartate + NADPH + H+ (R02291, EC 1.2.1.11). Catalysed by aspartate-semialdehyde dehydrogenase: SD421_09615.
(3) L-Aspartate 4-semialdehyde <=> L-Homoserine. L-Homoserine + NAD+ <=> L-Aspartate 4-semialdehyde + NADH + H+ (R01773, EC 1.1.1.3). Catalysed by homoserine dehydrogenase: SD421_01945. Alternatively: L-Homoserine + NADP+ <=> L-Aspartate 4-semialdehyde + NADPH + H+ (R01775, EC 1.1.1.3). Catalysed by homoserine dehydrogenase: SD421_01945.
(4) L-Homoserine <=> O-Phospho-L-homoserine. ATP + L-Homoserine <=> ADP + O-Phospho-L-homoserine (R01771, EC 2.7.1.39). Catalysed by homoserine kinase type II: thrB (SD421_14150).
(5) O-Phospho-L-homoserine <=> L-Threonine. O-Phospho-L-homoserine + H2O <=> L-Threonine + Orthophosphate (R01466, EC 4.2.3.1). Catalysed by threonine synthase: thrC (SD421_13000).

Shikimate pathway, phosphoenolpyruvate + erythrose-4P => chorismate (module M00022, complete in this genome)
(1) Phosphoenolpyruvate + D-Erythrose 4-phosphate <=> 2-Dehydro-3-deoxy-D-arabino-heptonate 7-phosphate. Phosphoenolpyruvate + D-Erythrose 4-phosphate + H2O <=> 2-Dehydro-3-deoxy-D-arabino-heptonate 7-phosphate + Orthophosphate (R01826, EC 2.5.1.54). Catalysed by 3-deoxy-7-phosphoheptulonate synthase: SD421_08350.
(2) 2-Dehydro-3-deoxy-D-arabino-heptonate 7-phosphate <=> 3-Dehydroquinate. 2-Dehydro-3-deoxy-D-arabino-heptonate 7-phosphate <=> 3-Dehydroquinate + Orthophosphate (R03083, EC 4.2.3.4). Catalysed by 3-dehydroquinate synthase: aroB (SD421_12085).
(3) 3-Dehydroquinate <=> 3-Dehydroshikimate. Reaction R03084.
(4) 3-Dehydroshikimate <=> Shikimate. Shikimate + NADP+ <=> 3-Dehydroshikimate + NADPH + H+ (R02413, EC 1.1.1.25). Catalysed by shikimate dehydrogenase: aroE (SD421_02540).
(5) Shikimate <=> Shikimate 3-phosphate. Reaction R02412.
(6) Shikimate 3-phosphate <=> 5-O-(1-Carboxyvinyl)-3-phosphoshikimate. Phosphoenolpyruvate + Shikimate 3-phosphate <=> Orthophosphate + 5-O-(1-Carboxyvinyl)-3-phosphoshikimate (R03460, EC 2.5.1.19). Catalysed by 3-phosphoshikimate 1-carboxyvinyltransferase: aroA (SD421_09560).
(7) 5-O-(1-Carboxyvinyl)-3-phosphoshikimate <=> Chorismate. 5-O-(1-Carboxyvinyl)-3-phosphoshikimate <=> Chorismate + Orthophosphate (R01714, EC 4.2.3.5). Catalysed by chorismate synthase: aroC (SD421_15930).

Leucine biosynthesis, 2-oxoisovalerate => 2-oxoisocaproate (module M00432, complete in this genome)
(1) 3-Methyl-2-oxobutanoic acid + Acetyl-CoA <=> alpha-Isopropylmalate. alpha-Isopropylmalate + CoA <=> Acetyl-CoA + 3-Methyl-2-oxobutanoic acid + H2O (R01213, EC 2.3.3.13). Catalysed by 2-isopropylmalate synthase: leuA (SD421_11490).
(2) alpha-Isopropylmalate <=> (2R,3S)-3-Isopropylmalate. alpha-Isopropylmalate <=> 2-Isopropylmaleate + H2O (R03968, EC 4.2.1.33). Catalysed by 3-isopropylmalate/(R)-2-methylmalate dehydratase large subunit: leuC (SD421_07330); 3-isopropylmalate/(R)-2-methylmalate dehydratase small subunit: leuD (SD421_07315). Then: (2R,3S)-3-Isopropylmalate <=> 2-Isopropylmaleate + H2O (R04001, EC 4.2.1.33). Catalysed by 3-isopropylmalate/(R)-2-methylmalate dehydratase large subunit: leuC; 3-isopropylmalate/(R)-2-methylmalate dehydratase small subunit: leuD.
(3) (2R,3S)-3-Isopropylmalate => 4-Methyl-2-oxopentanoate. (2R,3S)-3-Isopropylmalate + NAD+ <=> (2S)-2-Isopropyl-3-oxosuccinate + NADH + H+ (R04426, EC 1.1.1.85). Catalysed by 3-isopropylmalate dehydrogenase: leuB (SD421_08630). Then: 4-Methyl-2-oxopentanoate + CO2 <=> (2S)-2-Isopropyl-3-oxosuccinate (R01652). Non-enzymatic.

Glyoxylate cycle (module M00012, complete in this genome)
(1) Acetyl-CoA + Oxaloacetate <=> Citrate. Reaction R00351.
(2) Citrate <=> cis-Aconitate. Citrate <=> cis-Aconitate + H2O (R01325, EC 4.2.1.3). Catalysed by aconitate hydratase A / 2-methylisocitrate dehydratase: acnA (SD421_15895).
(3) cis-Aconitate <=> Isocitrate. Isocitrate <=> cis-Aconitate + H2O (R01900, EC 4.2.1.3). Catalysed by aconitate hydratase A / 2-methylisocitrate dehydratase: acnA.
(4) Isocitrate <=> Glyoxylate. Reaction R00479.
(5) Acetyl-CoA + Glyoxylate => (S)-Malate. Reaction R00472 or R00473 then R10612.
(6) (S)-Malate <=> Oxaloacetate. (S)-Malate + NAD+ <=> Oxaloacetate + NADH + H+ (R00342, EC 1.1.1.37). Catalysed by malate dehydrogenase: mdh (SD421_08990).

Cysteine biosynthesis, serine => cysteine (module M00021, complete in this genome)
(1) L-Serine <=> O-Acetyl-L-serine. L-Serine + Acetyl-CoA <=> O-Acetyl-L-serine + CoA (R00586, EC 2.3.1.30). Catalysed by serine O-acetyltransferase: epsC (SD421_07955).
(2) O-Acetyl-L-serine + Hydrogen sulfide <=> L-Cysteine. O-Acetyl-L-serine + Hydrogen sulfide <=> L-Cysteine + Acetate (R00897, EC 2.5.1.47). Catalysed by cysteine synthase: cysK (SD421_11005), SD421_13985.

Zeaxanthin biosynthesis, lycopene => beta-carotene => zeaxanthin (module M01045, complete in this genome)
(1) Lycopene <=> gamma-Carotene (R05341, EC 5.5.1.19). Catalysed by lycopene beta-cyclase: crtY (SD421_15075).
(2) gamma-Carotene <=> beta-Carotene (R03824, EC 5.5.1.19). Catalysed by lycopene beta-cyclase: crtY.
(3) beta-Carotene <=> beta-Cryptoxanthin. Reaction R07558.
(4) beta-Cryptoxanthin <=> Zeaxanthin. Reaction R07559.

Histidine biosynthesis, PRPP => histidine (module M00026, partly present)
(1) 5-Phospho-alpha-D-ribose 1-diphosphate <=> 1-(5-Phospho-D-ribosyl)-ATP. 1-(5-Phospho-D-ribosyl)-ATP + Diphosphate <=> ATP + 5-Phospho-alpha-D-ribose 1-diphosphate (R01071, EC 2.4.2.17). Catalysed by ATP phosphoribosyltransferase: hisG (SD421_13200); ATP phosphoribosyltransferase regulatory subunit: SD421_13825.
(2) 1-(5-Phospho-D-ribosyl)-ATP <=> Phosphoribosyl-AMP. 1-(5-Phospho-D-ribosyl)-ATP + H2O <=> Phosphoribosyl-AMP + Diphosphate (R04035, EC 3.6.1.31). Catalysed by phosphoribosyl-ATP pyrophosphohydrolase: SD421_05280.
(3) Phosphoribosyl-AMP <=> 5-(5-Phospho-D-ribosylaminoformimino)-1-(5-phosphoribosyl)-imidazole-4-carboxamide. Phosphoribosyl-AMP + H2O <=> 5-(5-Phospho-D-ribosylaminoformimino)-1-(5-phosphoribosyl)-imidazole-4-carboxamide (R04037, EC 3.5.4.19). Catalysed by phosphoribosyl-AMP cyclohydrolase: hisI (SD421_11025).
(4) 5-(5-Phospho-D-ribosylaminoformimino)-1-(5-phosphoribosyl)-imidazole-4-carboxamide <=> N-(5'-Phospho-D-1'-ribulosylformimino)-5-amino-1-(5''-phospho-D-ribosyl)-4-imidazolecarboxamide (R04640, EC 5.3.1.16). Catalysed by phosphoribosylformimino-5-aminoimidazole carboxamide ribotide isomerase: hisA (SD421_05265).
(5) N-(5'-Phospho-D-1'-ribulosylformimino)-5-amino-1-(5''-phospho-D-ribosyl)-4-imidazolecarboxamide <=> D-erythro-1-(Imidazol-4-yl)glycerol 3-phosphate. N-(5'-Phospho-D-1'-ribulosylformimino)-5-amino-1-(5''-phospho-D-ribosyl)-4-imidazolecarboxamide + L-Glutamine <=> D-erythro-1-(Imidazol-4-yl)glycerol 3-phosphate + 1-(5'-Phosphoribosyl)-5-amino-4-imidazolecarboxamide + L-Glutamate (R04558, EC 4.3.2.10). Catalysed by imidazole glycerol-phosphate synthase subunit HisF: hisF (SD421_05270); imidazole glycerol-phosphate synthase subunit HisH: hisH (SD421_05260).
(6) D-erythro-1-(Imidazol-4-yl)glycerol 3-phosphate <=> 3-(Imidazol-4-yl)-2-oxopropyl phosphate. D-erythro-1-(Imidazol-4-yl)glycerol 3-phosphate <=> 3-(Imidazol-4-yl)-2-oxopropyl phosphate + H2O (R03457, EC 4.2.1.19). Catalysed by imidazoleglycerol-phosphate dehydratase: hisB (SD421_05255).
(7) 3-(Imidazol-4-yl)-2-oxopropyl phosphate <=> L-Histidinol phosphate. L-Histidinol phosphate + 2-Oxoglutarate <=> 3-(Imidazol-4-yl)-2-oxopropyl phosphate + L-Glutamate (R03243, EC 2.6.1.9). Catalysed by histidinol-phosphate aminotransferase: hisC (SD421_16070).
(8) L-Histidinol phosphate <=> L-Histidinol. Reaction R03013.
(9) L-Histidinol <=> L-Histidinal. L-Histidinol + NAD+ <=> L-Histidinal + NADH + H+ (R03012, EC 1.1.1.23). Catalysed by histidinol dehydrogenase: hisD (SD421_13205).
(10) L-Histidinal <=> L-Histidine. L-Histidinal + H2O + NAD+ <=> L-Histidine + NADH + H+ (R01163, EC 1.1.1.23). Catalysed by histidinol dehydrogenase: hisD.

Lysine biosynthesis, DAP aminotransferase pathway, aspartate => lysine (module M00527, partly present)
(1) L-Aspartate <=> 4-Phospho-L-aspartate. Reaction R00480 (SD421_04375), as in step 1 of module M00018.
(2) 4-Phospho-L-aspartate <=> L-Aspartate 4-semialdehyde. Reaction R02291 (SD421_09615), as in step 2 of module M00018.
(3) L-Aspartate 4-semialdehyde <=> (2S,4S)-4-Hydroxy-2,3,4,5-tetrahydrodipicolinate. L-Aspartate 4-semialdehyde + Pyruvate <=> (2S,4S)-4-Hydroxy-2,3,4,5-tetrahydrodipicolinate + H2O (R10147, EC 4.3.3.7). Catalysed by 4-hydroxy-tetrahydrodipicolinate synthase: dapA (SD421_09200).
(4) (2S,4S)-4-Hydroxy-2,3,4,5-tetrahydrodipicolinate <=> 2,3,4,5-Tetrahydrodipicolinate. 2,3,4,5-Tetrahydrodipicolinate + NAD+ + H2O <=> (2S,4S)-4-Hydroxy-2,3,4,5-tetrahydrodipicolinate + NADH + H+ (R04198, EC 1.17.1.8). Catalysed by 4-hydroxy-tetrahydrodipicolinate reductase: dapB (SD421_05850). Alternatively: 2,3,4,5-Tetrahydrodipicolinate + NADP+ + H2O <=> (2S,4S)-4-Hydroxy-2,3,4,5-tetrahydrodipicolinate + NADPH + H+ (R04199, EC 1.17.1.8). Catalysed by 4-hydroxy-tetrahydrodipicolinate reductase: dapB.
(5) 2,3,4,5-Tetrahydrodipicolinate <=> LL-2,6-Diaminoheptanedioate. Reaction R07613.
(6) LL-2,6-Diaminoheptanedioate <=> meso-2,6-Diaminoheptanedioate (R02735, EC 5.1.1.7). Catalysed by diaminopimelate epimerase: dapF (SD421_12345).
(7) meso-2,6-Diaminoheptanedioate <=> L-Lysine. meso-2,6-Diaminoheptanedioate <=> L-Lysine + CO2 (R00451, EC 4.1.1.20). Catalysed by diaminopimelate decarboxylase: SD421_10150, lysA (SD421_13770).

C5 isoprenoid biosynthesis, non-mevalonate pathway (module M00096, partly present)
(1) D-Glyceraldehyde 3-phosphate + Pyruvate <=> 1-Deoxy-D-xylulose 5-phosphate. Pyruvate + D-Glyceraldehyde 3-phosphate <=> 1-Deoxy-D-xylulose 5-phosphate + CO2 (R05636, EC 2.2.1.7). Catalysed by 1-deoxy-D-xylulose-5-phosphate synthase: dxs (SD421_03145).
(2) 1-Deoxy-D-xylulose 5-phosphate <=> 2-C-Methyl-D-erythritol 4-phosphate. 2-C-Methyl-D-erythritol 4-phosphate + NADP+ <=> 1-Deoxy-D-xylulose 5-phosphate + NADPH + H+ (R05688, EC 1.1.1.267). Catalysed by 1-deoxy-D-xylulose-5-phosphate reductoisomerase: dxr (SD421_12445).
(3) 2-C-Methyl-D-erythritol 4-phosphate <=> 4-(Cytidine 5'-diphospho)-2-C-methyl-D-erythritol. 2-C-Methyl-D-erythritol 4-phosphate + CTP <=> 4-(Cytidine 5'-diphospho)-2-C-methyl-D-erythritol + Diphosphate (R05633, EC 2.7.7.60). Catalysed by 2-C-methyl-D-erythritol 4-phosphate cytidylyltransferase / 2-C-methyl-D-erythritol 2,4-cyclodiphosphate synthase: SD421_10650.
(4) 4-(Cytidine 5'-diphospho)-2-C-methyl-D-erythritol <=> 2-Phospho-4-(cytidine 5'-diphospho)-2-C-methyl-D-erythritol. Reaction R05634.
(5) 2-Phospho-4-(cytidine 5'-diphospho)-2-C-methyl-D-erythritol <=> 2-C-Methyl-D-erythritol 2,4-cyclodiphosphate. 2-Phospho-4-(cytidine 5'-diphospho)-2-C-methyl-D-erythritol <=> 2-C-Methyl-D-erythritol 2,4-cyclodiphosphate + CMP (R05637, EC 4.6.1.12). Catalysed by 2-C-methyl-D-erythritol 4-phosphate cytidylyltransferase / 2-C-methyl-D-erythritol 2,4-cyclodiphosphate synthase: SD421_10650.
(6) 2-C-Methyl-D-erythritol 2,4-cyclodiphosphate <=> 1-Hydroxy-2-methyl-2-butenyl 4-diphosphate. 2-C-Methyl-D-erythritol 2,4-cyclodiphosphate + 2 Reduced ferredoxin <=> 1-Hydroxy-2-methyl-2-butenyl 4-diphosphate + H2O + 2 Oxidized ferredoxin (R08689, EC 1.17.7.1). Catalysed by (E)-4-hydroxy-3-methylbut-2-enyl-diphosphate synthase: ispG (SD421_15865). Alternatively: 1-Hydroxy-2-methyl-2-butenyl 4-diphosphate + H2O + Oxidized flavodoxin <=> 2-C-Methyl-D-erythritol 2,4-cyclodiphosphate + Reduced flavodoxin (R10859, EC 1.17.7.3). Catalysed by (E)-4-hydroxy-3-methylbut-2-enyl-diphosphate synthase: ispG.
(7) 1-Hydroxy-2-methyl-2-butenyl 4-diphosphate <=> Isopentenyl diphosphate. 1-Hydroxy-2-methyl-2-butenyl 4-diphosphate + 2 Reduced ferredoxin + 2 H+ <=> Isopentenyl diphosphate + 2 Oxidized ferredoxin + H2O (R05884, EC 1.17.7.4). Catalysed by 4-hydroxy-3-methylbut-2-en-1-yl diphosphate reductase: ispH (SD421_14145).
(8) Isopentenyl diphosphate <=> Dimethylallyl diphosphate. Reaction R01123.

Heme biosynthesis, plants and bacteria, glutamate => heme (module M00121, partly present)
(1) L-Glutamate <=> L-Glutamyl-tRNA(Glu). tRNA(Glu) + L-Glutamate + ATP <=> L-Glutamyl-tRNA(Glu) + Diphosphate + AMP (R05578, EC 6.1.1.17). Catalysed by glutamyl-tRNA synthetase: gltX (SD421_04300), gltX (SD421_10460).
(2) L-Glutamyl-tRNA(Glu) <=> (S)-4-Amino-5-oxopentanoate. Reaction R04109.
(3) (S)-4-Amino-5-oxopentanoate <=> 5-Aminolevulinate. Reaction R02272.
(4) 5-Aminolevulinate <=> Porphobilinogen. 2 5-Aminolevulinate <=> Porphobilinogen + 2 H2O (R00036, EC 4.2.1.24). Catalysed by porphobilinogen synthase: hemB (SD421_02390).
(5) Porphobilinogen <=> Hydroxymethylbilane. 4 Porphobilinogen + H2O <=> Hydroxymethylbilane + 4 Ammonia (R00084, EC 2.5.1.61). Catalysed by hydroxymethylbilane synthase: hemC (SD421_07655).
(6) Hydroxymethylbilane <=> Uroporphyrinogen III. Reaction R03165.
(7) Uroporphyrinogen III <=> Coproporphyrinogen III. Uroporphyrinogen III <=> Coproporphyrinogen III + 4 CO2 (R03197, EC 4.1.1.37). Catalysed by uroporphyrinogen decarboxylase: hemE (SD421_02525).
(8) Coproporphyrinogen III <=> Protoporphyrinogen IX. Coproporphyrinogen III + Oxygen <=> Protoporphyrinogen IX + 2 CO2 + 2 H2O (R03220, EC 1.3.3.3). Catalysed by coproporphyrinogen III oxidase: hemF (SD421_15645).
(9) Protoporphyrinogen IX => Protoporphyrin. Reaction R03222 or R09489 or R12605.
(10) Protoporphyrin <=> Heme. Protoporphyrin + Fe2+ <=> Heme + 2 H+ (R00310, EC 4.98.1.1). Catalysed by protoporphyrin/coproporphyrin ferrochelatase: hemH (SD421_05915).

Ornithine-ammonia cycle (module M00978, partly present)
(1) Ammonia <=> L-Glutamine. ATP + L-Glutamate + Ammonia <=> ADP + Orthophosphate + L-Glutamine (R00253, EC 6.3.1.2). Catalysed by glutamine synthetase: glnA (SD421_14050).
(2) L-Glutamine <=> Carbamoyl phosphate. 2 ATP + L-Glutamine + HCO3- + H2O <=> 2 ADP + Orthophosphate + L-Glutamate + Carbamoyl phosphate (R00575, EC 6.3.5.5). Catalysed by carbamoyl-phosphate synthase large subunit: carB (SD421_11235); carbamoyl-phosphate synthase small subunit: carA (SD421_11245).
(3) Carbamoyl phosphate <=> L-Citrulline. Carbamoyl phosphate + L-Ornithine <=> Orthophosphate + L-Citrulline (R01398, EC 2.1.3.3). Catalysed by ornithine carbamoyltransferase: argF (SD421_01800).
(4) L-Citrulline <=> N-(L-Arginino)succinate. Reaction R01954.
(5) N-(L-Arginino)succinate <=> L-Arginine. N-(L-Arginino)succinate <=> Fumarate + L-Arginine (R01086, EC 4.3.2.1). Catalysed by argininosuccinate lyase: argH (SD421_13760).
(6) L-Arginine <=> CO2 + Ammonia. Reaction R13308.

Pantothenate biosynthesis, valine/L-aspartate => pantothenate (module M00119, partly present)
(1) L-Valine <=> 3-Methyl-2-oxobutanoic acid. Reaction R01214 (SD421_12145), as in step 5 of module M00019.
(2) 3-Methyl-2-oxobutanoic acid <=> 2-Dehydropantoate. 5,10-Methylenetetrahydrofolate + 3-Methyl-2-oxobutanoic acid + H2O <=> Tetrahydrofolate + 2-Dehydropantoate (R01226, EC 2.1.2.11). Catalysed by 3-methyl-2-oxobutanoate hydroxymethyltransferase: panB (SD421_11630).
(3) 2-Dehydropantoate <=> (R)-Pantoate. Reaction R02472.
(4) New starting compound: L-Aspartate <=> beta-Alanine. Reaction R00489.
(5) (R)-Pantoate + beta-Alanine <=> Pantothenate. ATP + (R)-Pantoate + beta-Alanine <=> AMP + Diphosphate + Pantothenate (R02473, EC 6.3.2.1). Catalysed by pantoate--beta-alanine ligase: panC (SD421_02000).

Further reactions
* 3-Oxo-OPC8-CoA <=> OPC6-CoA. OPC6-CoA + Acetyl-CoA <=> CoA + 3-Oxo-OPC8-CoA (R07891, EC 2.3.1.16). Catalysed by acetyl-CoA acyltransferase: SD421_03480, SD421_14225.
* 3-Oxo-OPC6-CoA <=> OPC4-CoA. OPC4-CoA + Acetyl-CoA <=> CoA + 3-Oxo-OPC6-CoA (R07895, EC 2.3.1.16). Catalysed by acetyl-CoA acyltransferase: SD421_03480, SD421_14225.
* 3-Oxo-OPC4-CoA <=> (+)-7-Isojasmonic acid CoA. (+)-7-Isojasmonic acid CoA + Acetyl-CoA <=> CoA + 3-Oxo-OPC4-CoA (R07899, EC 2.3.1.16). Catalysed by acetyl-CoA acyltransferase: SD421_03480, SD421_14225.
* Acetyl-CoA <=> Acetoacetyl-CoA. 2 Acetyl-CoA <=> CoA + Acetoacetyl-CoA (R00238, EC 2.3.1.16, 2.3.1.9). Catalysed by acetyl-CoA C-acetyltransferase: SD421_03530, SD421_07585, SD421_10310, SD421_12190; acetyl-CoA acyltransferase: SD421_03480, SD421_14225.
* Glycine <=> L-Serine. 5,10-Methylenetetrahydrofolate + Glycine + H2O <=> Tetrahydrofolate + L-Serine (R00945, EC 2.1.2.1). Catalysed by glycine hydroxymethyltransferase: glyA (SD421_11295).
* Glycine <=> Ammonia. Glycine + Tetrahydrofolate + NAD+ <=> 5,10-Methylenetetrahydrofolate + Ammonia + CO2 + NADH + H+ (R01221, EC 1.4.1.27). Catalysed by glycine cleavage system P protein (glycine dehydrogenase) subunit 1: gcvPA (SD421_15365); dihydrolipoyl dehydrogenase: lpdA (SD421_08965), lpdA (SD421_10755); glycine cleavage system T protein (aminomethyltransferase): gcvT (SD421_15375); glycine cleavage system H protein: gcvH (SD421_15370).
* GTP <=> 2,5-Diamino-6-(5-phospho-D-ribosylamino)pyrimidin-4(3H)-one. GTP + 4 H2O <=> Formate + 2,5-Diamino-6-(5-phospho-D-ribosylamino)pyrimidin-4(3H)-one + 2 Orthophosphate (R00425, EC 3.5.4.25). Catalysed by GTP cyclohydrolase II: ribA (SD421_03590); 3,4-dihydroxy 2-butanone 4-phosphate synthase / GTP cyclohydrolase II: ribB (SD421_11170).
* 2,5-Diamino-6-(5-phospho-D-ribosylamino)pyrimidin-4(3H)-one <=> 5-Amino-6-(5'-phosphoribosylamino)uracil. 2,5-Diamino-6-(5-phospho-D-ribosylamino)pyrimidin-4(3H)-one + H2O <=> 5-Amino-6-(5'-phosphoribosylamino)uracil + Ammonia (R03459, EC 3.5.4.26). Catalysed by diaminohydroxyphosphoribosylaminopyrimidine deaminase / 5-amino-6-(5-phosphoribosylamino)uracil reductase: ribD (SD421_06540).
* 5-Amino-6-(5'-phosphoribosylamino)uracil <=> 5-Amino-6-(5'-phospho-D-ribitylamino)uracil. 5-Amino-6-(5'-phospho-D-ribitylamino)uracil + NADP+ <=> 5-Amino-6-(5'-phosphoribosylamino)uracil + NADPH + H+ (R03458, EC 1.1.1.193). Catalysed by diaminohydroxyphosphoribosylaminopyrimidine deaminase / 5-amino-6-(5-phosphoribosylamino)uracil reductase: ribD.
* D-Ribulose 5-phosphate <=> L-3,4-Dihydroxybutan-2-one 4-phosphate. D-Ribulose 5-phosphate <=> L-3,4-Dihydroxybutan-2-one 4-phosphate + Formate (R07281, EC 4.1.99.12). Catalysed by 3,4-dihydroxy 2-butanone 4-phosphate synthase / GTP cyclohydrolase II: ribB.
* 5-Amino-6-(1-D-ribitylamino)uracil + L-3,4-Dihydroxybutan-2-one 4-phosphate <=> 6,7-Dimethyl-8-(D-ribityl)lumazine. 5-Amino-6-(1-D-ribitylamino)uracil + L-3,4-Dihydroxybutan-2-one 4-phosphate <=> 6,7-Dimethyl-8-(D-ribityl)lumazine + 2 H2O + Orthophosphate (R04457, EC 2.5.1.78). Catalysed by 6,7-dimethyl-8-ribityllumazine synthase: ribH (SD421_11175).
* 4-Hydroxybenzoate + all-trans-Polyprenyl diphosphate <=> 4-Hydroxy-3-polyprenylbenzoate. all-trans-Polyprenyl diphosphate + 4-Hydroxybenzoate <=> 4-Hydroxy-3-polyprenylbenzoate + Diphosphate (R05000, EC 2.5.1.39). Catalysed by 4-hydroxybenzoate polyprenyltransferase: ubiA (SD421_12860).
* 2-Polyprenyl-6-hydroxyphenol <=> 2-Polyprenyl-6-methoxyphenol. 2-Polyprenyl-6-hydroxyphenol + S-Adenosyl-L-methionine <=> 2-Polyprenyl-6-methoxyphenol + S-Adenosyl-L-homocysteine (R08769, EC 2.1.1.222). Catalysed by 2-polyprenyl-6-hydroxyphenyl methylase / 3-demethylubiquinone-9 3-methyltransferase: ubiG (SD421_04370).
* 2-Polyprenyl-6-methoxyphenol <=> 2-Methoxy-6-all-trans-polyprenyl-1,4-benzoquinol. 2-Polyprenyl-6-methoxyphenol + Oxygen <=> 2-Methoxy-6-all-trans-polyprenyl-1,4-benzoquinol + H2O (R12658, EC 1.14.13.-). Catalysed by 2-octaprenyl-6-methoxyphenol hydroxylase: SD421_07670.
* 3-Demethylubiquinol <=> Ubiquinol. S-Adenosyl-L-methionine + 3-Demethylubiquinol <=> S-Adenosyl-L-homocysteine + Ubiquinol (R12657, EC 2.1.1.64). Catalysed by 2-polyprenyl-6-hydroxyphenyl methylase / 3-demethylubiquinone-9 3-methyltransferase: ubiG.
* 3,4-Dihydroxy-L-phenylalanine <=> 4,5-seco-Dopa. 3,4-Dihydroxy-L-phenylalanine + Oxygen <=> 4,5-seco-Dopa (R08836, EC 1.13.11.-). Catalysed by 4,5-DOPA dioxygenase extradiol: ygiD (SD421_00760).
* D-Fructose 6-phosphate <=> D-Mannose 6-phosphate. D-Mannose 6-phosphate <=> D-Fructose 6-phosphate (R00772, EC 5.3.1.8). Catalysed by mannose-6-phosphate isomerase: SD421_09365; mannose-1-phosphate guanylyltransferase / mannose-6-phosphate isomerase: SD421_09370.
* D-Mannose 6-phosphate <=> D-Mannose 1-phosphate (R01818, EC 5.4.2.8). Catalysed by phosphomannomutase: SD421_01985.
* D-Mannose 1-phosphate <=> GDP-mannose. GTP + D-Mannose 1-phosphate <=> Diphosphate + GDP-mannose (R00885, EC 2.7.7.13). Catalysed by mannose-1-phosphate guanylyltransferase / mannose-6-phosphate isomerase: SD421_09370.
* Glycine <=> 5-Aminolevulinate. Succinyl-CoA + Glycine <=> 5-Aminolevulinate + CoA + CO2 (R00830, EC 2.3.1.37). Catalysed by 5-aminolevulinate synthase: hemA (SD421_08480).
* Uroporphyrinogen III <=> Precorrin 2. 2 S-Adenosyl-L-methionine + Uroporphyrinogen III <=> 2 S-Adenosyl-L-homocysteine + Precorrin 2 (R03194, EC 2.1.1.107). Catalysed by uroporphyrin-III C-methyltransferase: cobA (SD421_05455), cobA (SD421_07540).
* L-Methionine <=> S-Adenosyl-L-methionine. Orthophosphate + Diphosphate + S-Adenosyl-L-methionine <=> ATP + L-Methionine + H2O (R00177, EC 2.5.1.6). Catalysed by S-adenosylmethionine synthetase: metK (SD421_04160).
* Chorismate <=> Anthranilate. Chorismate + Ammonia <=> Anthranilate + Pyruvate + H2O (R00985, EC 4.1.3.27). Catalysed by anthranilate synthase component I: trpE (SD421_10500); anthranilate synthase component II: SD421_10485.
* Chorismate <=> Anthranilate. Chorismate + L-Glutamine <=> Anthranilate + Pyruvate + L-Glutamate (R00986, EC 4.1.3.27). Catalysed by anthranilate synthase component I: trpE; anthranilate synthase component II: SD421_10485.
* 1-(2-Carboxyphenylamino)-1-deoxy-D-ribulose 5-phosphate <=> Indoleglycerol phosphate. 1-(2-Carboxyphenylamino)-1-deoxy-D-ribulose 5-phosphate <=> Indoleglycerol phosphate + CO2 + H2O (R03508, EC 4.1.1.48). Catalysed by indole-3-glycerol phosphate synthase: trpC (SD421_10475).
* delta-Carotene <=> alpha-Carotene (R06962, EC 5.5.1.19). Catalysed by lycopene beta-cyclase: crtY.
* Phenylpyruvate <=> L-Phenylalanine. L-Phenylalanine + 2-Oxoglutarate <=> Phenylpyruvate + L-Glutamate (R00694, EC 2.6.1.57, 2.6.1.9). Catalysed by histidinol-phosphate aminotransferase: hisC; aromatic-amino-acid transaminase: SD421_06515.
* Prephenate <=> L-Arogenate. Oxaloacetate + L-Arogenate <=> L-Aspartate + Prephenate (R01731, EC 2.6.1.57). Catalysed by aromatic-amino-acid transaminase: SD421_06515.
* L-Glutamate + L-Cysteine => gamma-L-Glutamyl-L-cysteine. ATP + L-Glutamate + L-Cysteine <=> ADP + Orthophosphate + gamma-L-Glutamyl-L-cysteine (R00894, EC 6.3.2.2). Catalysed by glutamate---cysteine ligase: SD421_12870.
* L-Histidine => Hercynine. L-Histidine + 3 S-Adenosyl-L-methionine + H+ <=> Hercynine + 3 S-Adenosyl-L-homocysteine (R01169, EC 2.1.1.44). Catalysed by L-histidine Nalpha-methyltransferase: egtD (SD421_08360).
* trans,trans-Farnesyl diphosphate <=> di-trans,poly-cis-Undecaprenyl diphosphate. trans,trans-Farnesyl diphosphate + 8 Isopentenyl diphosphate <=> di-trans,poly-cis-Undecaprenyl diphosphate + 8 Diphosphate (R06447, EC 2.5.1.31). Catalysed by undecaprenyl diphosphate synthase: uppS (SD421_12455).
* Acyl-carrier protein + Malonyl-CoA <=> Malonyl-[acyl-carrier protein]. Malonyl-CoA + Acyl-carrier protein <=> CoA + Malonyl-[acyl-carrier protein] (R01626, EC 2.3.1.39). Catalysed by [acyl-carrier-protein] S-malonyltransferase: fabD (SD421_09710).
